One subsystem of Model Exported from COBRA Toolbox (emilpaulitz/PCM), a genome-scale metabolic model of an organism or community that the file does not name: 7 reactions and 7 genes.

reaction | equation | compartment | EC | gene rule | PMID
ATP sulfurylase | Adenosine 5-triphosphate + H+, proton + Sulfate + 5.67206 prot_G00835 -> Diphosphate, Pyrophosphate + Adenosine 5-phosphosulfate | chloroplast | 2.7.7.4 | ATJea_3G32070 | -
ATP:adenylylsulfate 3'-phosphotransferase | Adenosine 5-triphosphate + 3 H+, proton + Adenosine 5-phosphosulfate + 0.165483 prot_Q43295 -> Adenosine 5-diphosphate + 3'-Phosphoadenylyl sulfate | chloroplast | 2.7.1.25 | At2g14750 | -
ATP:adenylylsulfate 3'-phosphotransferase | Adenosine 5-triphosphate + 3 H+, proton + Adenosine 5-phosphosulfate + 0.17765 prot_O49196 -> Adenosine 5-diphosphate + 3'-Phosphoadenylyl sulfate | chloroplast | 2.7.1.25 | At4g39940 | -
ATP:adenylylsulfate 3'-phosphotransferase | Adenosine 5-triphosphate + 3 H+, proton + Adenosine 5-phosphosulfate + 0.18925 prot_Q84JF0 -> Adenosine 5-diphosphate + 3'-Phosphoadenylyl sulfate | chloroplast | 2.7.1.25 | At5g67520 | -
ATP sulfurylase | Adenosine 5-triphosphate + H+, proton + Sulfate + 5.7425 prot_G01045 -> Diphosphate, Pyrophosphate + Adenosine 5-phosphosulfate | chloroplast | 2.7.7.4 | ATJea_4G21580 | -
ATP sulfurylase | Adenosine 5-triphosphate + H+, proton + Sulfate + 5.75342 prot_G01356 -> Diphosphate, Pyrophosphate + Adenosine 5-phosphosulfate | chloroplast | 2.7.7.4 | ATJea_5G43120 | -
SO3 reductase | 7 H+, proton + Sulfite + 6 Reduced ferredoxin + 1.84182 prot_G01521 -> 3 H2O, water + 6 Oxidized ferredoxin + Hydrosulfide | chloroplast | 1.8.7.1 | ATJea_5G13480 | -

Genes: ATJea_3G32070, ATJea_4G21580, ATJea_5G43120, At2g14750, At4g39940, At5g67520, ATJea_5G13480

Subsystem: MetaCyc:assimilatory sulfate reduction IV